Published model iMA871: genome-scale metabolic model of an organism that the file does not name

The model has 1400 reactions, 1900 metabolites and 0 genes. Metabolites by compartment: cytoplasm 1521, mitochondria 205, extracellular 174.
The model file names no subsystems; reactions are grouped by the subsystem or pathway that their identifiers have in BiGG, VMH, KEGG or MetaCyc, so a group may be only a fragment of its pathway.

Subsystems (reactions, genes):
- Reactions with no subsystem: 1013, 0
- Transport: 219, 0
- Exchange and demand reactions: 168, 0